Thiamine metabolism in Staphylococcus aureus subsp aureus GR1
Subsystem of AGORA2 Staphylococcus aureus subsp aureus GR1, a genome-scale metabolic model of Staphylococcus aureus subsp aureus GR1, version 2.01. It holds 9 reactions and 9 genes.

- Adenylyl-[ThiS protein] + S-sulfanylcysteine-[IscS protein] + NADPH ⇌ AMP + HS-[IscS protein] + NADP+ + Thiocarboxy-[ThiS protein] in the cytosol. tRNA uracil 4-sulfurtransferase, encoded by 1144272.3.806_21.peg.
- ATP + L-cysteine + 1-deoxy-D-xylulose 5-phosphate + L-tyrosine → 4-Hydroxy-benzyl alcohol + 4-Methyl-5-(2-phosphoethyl)-thiazole + L-alanine + AMP + CO2 + H2O + H+ + Diphosphate in the cytosol. thiazole phosphate synthesis, encoded by unknown genes and OOK_RS0104955 and unknown genes.
- 2-Methyl-4-amino-5-hydroxymethylpyrimidine diphosphate + 4-Methyl-5-(2-phosphoethyl)-thiazole + H+ → Diphosphate + Thiamin monophosphate in the cytosol. thiamine-phosphate diphosphorylase (EC 2.5.1.3), encoded by OOK_RS0108860.
- 2-Methyl-4-amino-5-hydroxymethylpyrimidine diphosphate + 4-Methyl-5-[2-(phosphonooxy)ethyl]-1,3-thiazole-2-carboxylate + 2 H+ ⇌ CO2 + Diphosphate + Thiamin monophosphate in the cytosol. Thiamine-phosphate diphosphorylase, encoded by 1144272.3.1607_5.peg.
- ATP + Thiamin → AMP + H+ + Thiamine diphosphate in the cytosol. Thiamin Pyrophosphokinase (Ec 2.7.6.2), encoded by OOK_RS0104315.
- H2O + Thiamin → 4-Amino-5-hydroxymethyl-2-methylpyrimidine + 4-Methyl-5-(2-hydroxyethyl)-thiazole + H+ in the cytosol. thiaminase (EC 3.5.99.2), encoded by OOK_RS0108875.
- 4-Amino-5-hydroxymethyl-2-methylpyrimidine + ATP → 4-Amino-2-methyl-5-phosphomethylpyrimidine + ADP + H+ in the cytosol. hydroxymethylpyrimidine kinase (ATP) (EC 2.7.1.49), encoded by OOK_RS0108870.
- 4-Amino-2-methyl-5-phosphomethylpyrimidine + ATP → 2-Methyl-4-amino-5-hydroxymethylpyrimidine diphosphate + ADP in the cytosol. phosphomethylpyrimidine kinase (EC 2.7.4.7), encoded by 1144272.3.1609_18.peg.
- 4-Methyl-5-(2-hydroxyethyl)-thiazole + ATP → 4-Methyl-5-(2-phosphoethyl)-thiazole + ADP + H+ in the cytosol. hydroxyethylthiazole kinase (EC 2.7.1.50), encoded by OOK_RS0108865.